L-arginine degradation IV (arginine decarboxylase/agmatine deiminase pathway) in an organism or community that the file does not name
Subsystem of GCA_025148125.1 (dienerlab/2026_strain_course), a genome-scale metabolic model of an organism or community that the file does not name. It holds 3 reactions and 4 genes.

1. L-arginine carboxy-lyase (agmatine-forming) (rxn00405_c0), EC 4.1.1.19
   H+ + L-Arginine => CO2 + Agmatine  (cytosol)
   Genes: CP102267_1_17 or CP102267_1_379

2. Agmatine iminohydrolase (rxn01029_c0), EC 3.5.3.12
   H2O + Agmatine => NH3 + N-Carbamoylputrescine  (cytosol)
   Genes: CP102267_1_383

3. N-Carbamoylputrescine amidohydrolase (rxn00853_c0), EC 3.5.1.53
   H2O + 2 H+ + N-Carbamoylputrescine => CO2 + NH3 + Putrescine  (cytosol)
   Genes: CP102267_1_383 or CP102267_1_384

Genes: CP102267_1_17, CP102267_1_379, CP102267_1_383, CP102267_1_384